MD2 (SystemsBioinformatics/pub-data): Folate Metabolism
Organism: Lactiplantibacillus plantarum WCFS1
16 reactions and 12 genes.

reaction | equation | compartment | EC | gene rule | PMID
DHNPA_1: Dihydroneopterin aldolase | Dihydroneopterin => 2 Amino 4 hydroxy 6 hydroxymethyl 7 8 dihydropteridine + Glycolaldehyde | cytosol | - | lp_3299 [lp_3299_LLMG_RS06780] | -
HPPK: 2-amino-4-hydroxy-6-hydroxymethyldihydropteridine diphosphokinase | 2 Amino 4 hydroxy 6 hydroxymethyl 7 8 dihydropteridine + ATP => 2 Amino 4 hydroxy 6 hydroxymethyl 7 8 dihydropteridine diphosphate + AMP + H+ | cytosol | - | lp_3297 [lp_3297_LLMG_RS06775] | -
FOLD3: Dihydropteroate synthase | 2 Amino 4 hydroxy 6 hydroxymethyl 7 8 dihydropteridine diphosphate + 4-Aminobenzoate => Dihydropteroate + Diphosphate | cytosol | 2.5.1.15 | lp_3294 [lp_3294_LLMG_RS06770] | -
DHFS: Dihydrofolate synthase | ATP + Dihydropteroate + L-Glutamate => ADP + 7,8-Dihydrofolate + H+ + Phosphate | cytosol | 6.3.2.12, 6.3.2.17 | lp_2321 [lp_2321_LLMG_RS06760] | -
FOLR2: Folate reductase | Folate + NADPH <=> 7,8-Dihydrofolate + NADP+ | cytosol | 1.5.1.3 | lp_1869 [lp_1869_LLMG_RS06800] | -
DHFR: Dihydrofolate reductase | 7,8-Dihydrofolate + H+ + NADPH <=> NADP+ + 5,6,7,8-Tetrahydrofolate | cytosol | 1.5.1.3 | lp_1869 [lp_1869_LLMG_RS06800] | -
THFGLUS: TetrahydrofolateL glutamate gamma ligase  ADP forming | ATP + L-Glutamate + 5,6,7,8-Tetrahydrofolate <=> ADP + H+ + Phosphate + Tetrahydrofolyl Glu 2 | cytosol | 6.3.2.17 | lp_2321 [lp_2321_LLMG_RS06760] | -
GARFT: Phosphoribosylglycinamide formyltransferase | 10-Formyltetrahydrofolate + N1-(5-Phospho-D-ribosyl)glycinamide <=> N2-Formyl-N1-(5-phospho-D-ribosyl)glycinamide + H+ + 5,6,7,8-Tetrahydrofolate | cytosol | 2.1.2.2 | lp_2721 [lp_2721_LLMG_RS05025] | -
AICART: Phosphoribosylaminoimidazolecarboxamide formyltransferase | 10-Formyltetrahydrofolate + 5-Amino-1-(5-Phospho-D-ribosyl)imidazole-4-carboxamide <=> 5-Formamido-1-(5-phospho-D-ribosyl)imidazole-4-carboxamide + 5,6,7,8-Tetrahydrofolate | cytosol | 2.1.2.3 | lp_2720 [lp_2720_LLMG_RS05055] | -
GHMT2r: Glycine hydroxymethyltransferase, reversible | L-Serine + 5,6,7,8-Tetrahydrofolate <=> Glycine + H2O + 5,10-Methylenetetrahydrofolate | cytosol | 2.1.2.1 | lp_2375 [lp_2375_LLMG_RS02930] | -
MTHFD: Methylenetetrahydrofolate dehydrogenase (NADP) | 5,10-Methylenetetrahydrofolate + NADP+ <=> 5,10-Methenyltetrahydrofolate + NADPH | cytosol | 1.5.1.5 | lp_1599 [lp_1599_LLMG_RS08520] | -
MTHFC: Methenyltetrahydrofolate cyclohydrolase | H2O + 5,10-Methenyltetrahydrofolate <=> 10-Formyltetrahydrofolate + H+ | cytosol | 3.5.4.9 | lp_1599 [lp_1599_LLMG_RS08520] | -
FMETTRS_1: Methionyl tRNA formyltransferase | 10-Formyltetrahydrofolate + L-Methionyl-tRNA (Met) => N-Formylmethionyl-tRNA + 5,6,7,8-Tetrahydrofolate | cytosol | 2.1.2.9 | lp_1616 [lp_1616_LLMG_RS10745] | -
FTHFLi: Formate-tetrahydrofolate ligase | ATP + Formate + 5,6,7,8-Tetrahydrofolate => 10-Formyltetrahydrofolate + ADP + Phosphate | cytosol | 6.3.4.3 | lp_1779 [lp_1779_LLMG_RS08030] | -
FTHFCL_1: 5 formyltetrahydrofolate cyclo ligase | 5 Formyltetrahydrofolate + ATP => ADP + 5,10-Methenyltetrahydrofolate + Phosphate | cytosol | - | lp_1570 [lp_1570_LLMG_RS00960] | -
GTPCI: GTP cyclohydrolase I | GTP + H2O => 2-Amino-4-hydroxy-6-(erythro-1,2,3-trihydroxypropyl)dihydropteridine triphosphate + Formate + H+ | cytosol | 3.5.4.16 | lp_3297 [lp_3297_LLMG_RS06775] | -

Genes: lp_3297, lp_2321, lp_3299, lp_2721, lp_1869, lp_2720, lp_1599, lp_3294, lp_1570, lp_2375, lp_1779, lp_1616